Cardiolipin Biosynthesis CL(20:5(5Z,8Z,11Z,14Z,17Z)/20:3(11Z,14Z,17Z)/18:2(9Z,12Z)/18:2(9Z,12Z)) (SMP0249031)

Organism: Homo sapiens
Category: Metabolite Pathway / Metabolic

Summary:
Cardiolipin (CL) is an important component of the inner mitochondrial membrane where it constitutes about 20% of the total lipid composition. It is essential for the optimal function of numerous enzymes that are involved in mitochondrial energy metabolism (Wikipedia). Cardiolipin biosynthesis occurs mainly in the mitochondria, but there also exists an alternative synthesis route for CDP-diacylglycerol that takes place in the endoplasmic reticulum. This second route may supplement this pathway. All membrane-localized enzymes are coloured dark green in the image. First, dihydroxyacetone phosphate (or glycerone phosphate) from glycolysis is used by the cytosolic enzyme glycerol-3-phosphate dehydrogenase [NAD(+)] to synthesize sn-glycerol 3-phosphate. Second, the mitochondrial outer membrane enzyme glycerol-3-phosphate acyltransferase esterifies an acyl-group to the sn-1 position of sn-glycerol 3-phosphate to form 1-acyl-sn-glycerol 3-phosphate (lysophosphatidic acid or LPA). Third, the enzyme 1-acyl-sn-glycerol-3-phosphate acyltransferase converts LPA into phosphatidic acid (PA or 1,2-diacyl-sn-glycerol 3-phosphate) by esterifying an acyl-group to the sn-2 position of the glycerol backbone. PA is then transferred to the inner mitochondrial membrane to continue cardiolipin synthesis. Fourth, magnesium-dependent phosphatidate cytidylyltransferase catalyzes the conversion of PA into CDP-diacylglycerol. Fifth, CDP-diacylglycerol--glycerol-3-phosphate 3-phosphatidyltransferase synthesizes phosphatidylglycerophosphate (PGP). Sixth, phosphatidylglycerophosphatase and protein-tyrosine phosphatase dephosphorylates PGP to form phosphatidylglycerol (PG). Last, cardiolipin synthase catalyzes the synthesis of cardiolipin by transferring a phosphatidyl group from a second CDP-diacylglycerol to PG. It requires a divalent metal cation cofactor.

Proteins:
Glycerol-3-phosphate dehydrogenase [NAD(+)], cytoplasmic (GPD1, P21695); 1-Acyl-sn-glycerol-3-phosphate acyltransferase epsilon (AGPAT5, Q9NUQ2); Phosphatidate cytidylyltransferase 2 (CDS2, O95674); CDP-diacylglycerol--glycerol-3-phosphate 3-phosphatidyltransferase, mitochondrial (PGS1, Q32NB8); Phosphatidylglycerophosphatase and protein-tyrosine phosphatase 1 (PTPMT1, Q8WUK0); Cardiolipin synthase (CRLS1, Q9UJA2); Glycerol-3-phosphate acyltransferase

Genes in the diagram:
GPAM

Metabolites:
CDP-DG(18:2(9Z,12Z)/18:2(9Z,12Z)); Coenzyme A; Cytidine monophosphate; Cytidine triphosphate; Dihydroxyacetone phosphate; Eicosapentaenoyl-CoA; Eicosatrienoyl-CoA; Glycerol 3-phosphate; Hydrogen Ion; LysoPA(20:5(5Z,8Z,11Z,14Z,17Z)/0:0); NAD; NADH; PG(16:0/16:0); Phosphate; Pyrophosphate; Water

Reactions among these elements:
1. Dihydroxyacetone phosphate + NADH => Glycerol 3-phosphate + NAD; enzyme: Glycerol-3-phosphate dehydrogenase [NAD(+)], cytoplasmic (GPD1)
2. Eicosapentaenoyl-CoA + Glycerol 3-phosphate => Coenzyme A + LysoPA(20:5(5Z,8Z,11Z,14Z,17Z)/0:0); enzyme: Glycerol-3-phosphate acyltransferase (GPAM)

References:
PMID 16678169, PMID 21173190, PMID 22409430, PMID 16460752, PMID 24549054, PMID 7772607, PMID 14702039, PMID 17974005